Organism: Saccharomyces cerevisiae S288C
Source: YMDB

## Reactions of these enzymes among the pathway's metabolites
1. PA(14:1(11Z)/15:1(9Z)) + Hydrogen Ion + Cytidine triphosphate => Pyrophosphate + CDP-DG(14:1(11Z)/15:1(9Z)); enzyme: Phosphatidate cytidylyltransferase (CDS1), Phosphatidate cytidylyltransferase, mitochondrial (TAM41)
2. CDP-DG(14:1(11Z)/15:1(9Z)) + Glycerol 3-phosphate => PGP(16:0/16:0) + Hydrogen Ion + Cytidine monophosphate; enzyme: CDP-diacylglycerol--glycerol-3-phosphate 3-phosphatidyltransferase (PGS1)
3. PGP(16:0/16:0) + water => phosphate + PG(16:0/16:0); enzyme: Phosphatidylglycerophosphatase GEP4, mitochondrial (GEP4)
4. PG(16:0/16:0) + CDP-DG(15:1(9Z)/18:1(11Z)) => Cytidine monophosphate + Hydrogen Ion + CL(14:1(11Z)/15:1(9Z)/15:1(9Z)/18:1(11Z)); enzyme: Cardiolipin synthase (CRD1)
5. CL(14:1(11Z)/15:1(9Z)/15:1(9Z)/18:1(11Z)) => 1-MLCL(0:0/16:0/16:0/16:0); enzyme: Cld1p (N1P9W4)
6. 2-MLCL(16:0/16:0/16:0/0:0) => CL(14:1(11Z)/15:1(9Z)/15:1(9Z)/18:1(11Z)); enzyme: Taz1p (N1NWI7)

## Proteins
Probable 1-acyl-sn-glycerol-3-phosphate acyltransferase (SLC1, YDL052C, P33333); Glycerol-3-phosphate O-acyltransferase 1 (GPT1, YBL011W, P32784); Glycerol-3-phosphate O-acyltransferase 2 (GPT2, YKR067W, P36148); Lysophospholipid acyltransferase (ALE1, YOR175C, Q08548); CDP-diacylglycerol--glycerol-3-phosphate 3-phosphatidyltransferase (PGS1, YCL004W, P25578); Phosphatidate cytidylyltransferase (CDS1, YBR029C, P38221); Cardiolipin synthase (CRD1, YDL142C, Q07560); Lipase 5 (TGL5, YOR081C, Q12043); Lipase 4 (TGL4, YKR089C, P36165); Phosphatidylglycerophosphatase GEP4, mitochondrial (GEP4, YHR100C, P38812); Taz1p (N1NWI7); Cld1p (N1P9W4); Mitochondrial distribution and morphology protein 35 (MDM35, YKL053C-A, O60200); Mitochondrial distribution and morphology protein 10 (MDM10, YAL010C, P18409); Maintenance of mitochondrial morphology protein 1 (MMM1, YLL006W, P41800); Mitochondrial distribution and morphology protein 34 (MDM34, YGL219C, P53083); Phosphatidate cytidylyltransferase, mitochondrial (TAM41, YGR046W, P53230); Protein UPS1, mitochondrial (UPS1, YLR193C, Q05776); Lysophosphatidic acid:oleoyl-CoA acyltransferase 1 (LOA1, YPR139C, Q06508); Mitochondrial distribution and morphology protein 12 (MDM12, YOL009C, Q92328)

## Metabolites
Coenzyme A; Glycerol 3-phosphate; Pyrophosphate; LPA(16:0/0:0); Cytidine triphosphate; Palmityl-CoA; Dihydroxyacetone phosphate; Cytidine monophosphate; NADPH; NADP; hexadec-2-enoyl-CoA; palmitoyl-CoA; hydron; water; phosphate; PA(16:0/16:1(9Z)); CL(14:1(11Z)/15:1(9Z)/15:1(9Z)/18:1(11Z)); 1-MLCL(0:0/16:0/16:0/16:0); 2-MLCL(16:0/16:0/16:0/0:0); CDP-DG(14:1(11Z)/15:1(9Z)); CDP-DG(15:1(9Z)/18:1(11Z)); PA(14:1(11Z)/15:1(9Z)); PGP(16:0/16:0); PG(16:0/16:0); Glycerone phosphate

Pathway: Cardiolipin Biosynthesis CL(14:1(11Z)/15:1(9Z)/15:1(9Z)/18:1(11Z)) (PW009905)